A KEGG organism pathway
Organism: Thermococcus camini (Prokaryotes > Archaea > Methanobacteriota > Thermococcus)
The steps and any description are KEGG's general ones. This genome's genes are matched to them by orthology.

Reaction sequence 1 (genes listed for only part of it):
1. Acetyl-CoA <=> Acetoacetyl-CoA. 2 Acetyl-CoA <=> CoA + Acetoacetyl-CoA (R00238, EC 2.3.1.9). Catalysed by acetyl-CoA C-acetyltransferase: TIRI35C_1773.
2. Acetoacetyl-CoA + Acetyl-CoA <=> (S)-3-Hydroxy-3-methylglutaryl-CoA. (S)-3-Hydroxy-3-methylglutaryl-CoA + CoA <=> Acetyl-CoA + H2O + Acetoacetyl-CoA (R01978, EC 2.3.3.10). Catalysed by hydroxymethylglutaryl-CoA synthase: TIRI35C_1774.
3. (S)-3-Hydroxy-3-methylglutaryl-CoA <=> (R)-Mevalonate. (R)-Mevalonate + CoA + 2 NADP+ <=> (S)-3-Hydroxy-3-methylglutaryl-CoA + 2 NADPH + 2 H+ (R02082, EC 1.1.1.34). Catalysed by hydroxymethylglutaryl-CoA reductase (NADPH): hmgA (TIRI35C_0764).
4. (R)-Mevalonate <=> (R)-5-Phosphomevalonate. ATP + (R)-Mevalonate <=> ADP + (R)-5-Phosphomevalonate (R02245, EC 2.7.1.36). Catalysed by mevalonate kinase: mvk (TIRI35C_0495).
5. (R)-5-Phosphomevalonate <=> trans-Anhydromevalonate 5-phosphate. (R)-5-Phosphomevalonate <=> trans-Anhydromevalonate 5-phosphate + H2O (R12894, EC 4.2.1.182). Catalysed by phosphomecalonate degydratase small subunit: TIRI35C_0894; phosphomecalonate degydratase large subunit: TIRI35C_0895.
6. trans-Anhydromevalonate 5-phosphate <=> Isopentenyl phosphate. trans-Anhydromevalonate 5-phosphate <=> Isopentenyl phosphate + CO2 (R12895, EC 4.1.1.126). Catalysed by flavin prenyltransferase: ubiX (TIRI35C_1057); anhydromevalonate phosphate decarboxylase: TIRI35C_0756.
7. From the product of step 3: (R)-Mevalonate <=> (R)-Mevalonate 3-phosphate. Reaction R10779. No gene is listed for this step.
8. (R)-Mevalonate 3-phosphate <=> (R)-Mevalonate 3,5-bisphosphate. Reaction R10780. No gene is listed for this step.
9. (R)-Mevalonate 3,5-bisphosphate <=> Isopentenyl phosphate. Reaction R10781. No gene is listed for this step.
10. Isopentenyl phosphate <=> Isopentenyl diphosphate. ATP + Isopentenyl phosphate <=> ADP + Isopentenyl diphosphate (R10093, EC 2.7.4.26). Catalysed by isopentenyl phosphate kinase: TIRI35C_0496.
11. Isopentenyl diphosphate <=> Dimethylallyl diphosphate (R01123, EC 5.3.3.2). Catalysed by isopentenyl-diphosphate Delta-isomerase: fni (TIRI35C_0498).

Reaction sequence 2:
1. Dimethylallyl diphosphate + Isopentenyl diphosphate <=> Geranyl diphosphate. Dimethylallyl diphosphate + Isopentenyl diphosphate <=> Diphosphate + Geranyl diphosphate (R01658, EC 2.5.1.1). Catalysed by geranylgeranyl diphosphate synthase, type I: idsA (TIRI35C_0502).
2. Geranyl diphosphate + Isopentenyl diphosphate <=> trans,trans-Farnesyl diphosphate. Geranyl diphosphate + Isopentenyl diphosphate <=> Diphosphate + trans,trans-Farnesyl diphosphate (R02003, EC 2.5.1.10). Catalysed by geranylgeranyl diphosphate synthase, type I: idsA.
3. trans,trans-Farnesyl diphosphate + Isopentenyl diphosphate <=> Geranylgeranyl diphosphate. trans,trans-Farnesyl diphosphate + Isopentenyl diphosphate <=> Diphosphate + Geranylgeranyl diphosphate (R02061, EC 2.5.1.29). Catalysed by geranylgeranyl diphosphate synthase, type I: idsA.

Reaction sequence 3 (genes listed for only part of it):
1. GTP <=> 2,5-Diamino-6-(5-phospho-D-ribosylamino)pyrimidin-4(3H)-one. GTP + 4 H2O <=> Formate + 2,5-Diamino-6-(5-phospho-D-ribosylamino)pyrimidin-4(3H)-one + 2 Orthophosphate (R00425, EC 3.5.4.25). Catalysed by 3,4-dihydroxy 2-butanone 4-phosphate synthase / GTP cyclohydrolase II: ribBA (TIRI35C_1238).
2. 2,5-Diamino-6-(5-phospho-D-ribosylamino)pyrimidin-4(3H)-one <=> 5-Amino-6-(5'-phosphoribosylamino)uracil. 2,5-Diamino-6-(5-phospho-D-ribosylamino)pyrimidin-4(3H)-one + H2O <=> 5-Amino-6-(5'-phosphoribosylamino)uracil + Ammonia (R03459, EC 3.5.4.26). Catalysed by diaminohydroxyphosphoribosylaminopyrimidine deaminase / 5-amino-6-(5-phosphoribosylamino)uracil reductase: ribD (TIRI35C_1240).
3. 5-Amino-6-(5'-phosphoribosylamino)uracil <=> 5-Amino-6-(5'-phospho-D-ribitylamino)uracil. 5-Amino-6-(5'-phospho-D-ribitylamino)uracil + NADP+ <=> 5-Amino-6-(5'-phosphoribosylamino)uracil + NADPH + H+ (R03458, EC 1.1.1.193). Catalysed by diaminohydroxyphosphoribosylaminopyrimidine deaminase / 5-amino-6-(5-phosphoribosylamino)uracil reductase: ribD.
4. 5-Amino-6-(5'-phospho-D-ribitylamino)uracil <=> 5-Amino-6-(1-D-ribitylamino)uracil. Reaction R07280. No gene is listed for this step.
5. New starting compound: D-Ribulose 5-phosphate <=> L-3,4-Dihydroxybutan-2-one 4-phosphate. D-Ribulose 5-phosphate <=> L-3,4-Dihydroxybutan-2-one 4-phosphate + Formate (R07281, EC 4.1.99.12). Catalysed by 3,4-dihydroxy 2-butanone 4-phosphate synthase / GTP cyclohydrolase II: ribBA.
6. 5-Amino-6-(1-D-ribitylamino)uracil + L-3,4-Dihydroxybutan-2-one 4-phosphate <=> 6,7-Dimethyl-8-(D-ribityl)lumazine. 5-Amino-6-(1-D-ribitylamino)uracil + L-3,4-Dihydroxybutan-2-one 4-phosphate <=> 6,7-Dimethyl-8-(D-ribityl)lumazine + 2 H2O + Orthophosphate (R04457, EC 2.5.1.78). Catalysed by 6,7-dimethyl-8-ribityllumazine synthase: ribE (TIRI35C_1237).
7. 6,7-Dimethyl-8-(D-ribityl)lumazine <=> Riboflavin. 2 6,7-Dimethyl-8-(D-ribityl)lumazine <=> Riboflavin + 5-Amino-6-(1-D-ribitylamino)uracil (R00066, EC 2.5.1.9). Catalysed by riboflavin synthase: ribE (TIRI35C_1239).
8. Riboflavin <=> FMN. Reaction R00549. No gene is listed for this step.
9. FMN <=> FAD. ATP + FMN <=> Diphosphate + FAD (R00161, EC 2.7.7.2). Catalysed by FAD synthetase: ribL (TIRI35C_1684).

Further reactions:
  Pyruvate <=> (S)-2-Acetolactate. (S)-2-Acetolactate + CO2 <=> 2 Pyruvate (R00226, EC 2.2.1.6). Catalysed by acetolactate synthase I/III small subunit: TIRI35C_1735.
  2-Oxobutanoate <=> (S)-2-Aceto-2-hydroxybutanoate. Pyruvate + 2-Oxobutanoate <=> (S)-2-Aceto-2-hydroxybutanoate + CO2 (R08648, EC 2.2.1.6). Catalysed by acetolactate synthase I/III small subunit: TIRI35C_1735.
  3-(Imidazol-4-yl)-2-oxopropyl phosphate <=> L-Histidinol phosphate. L-Histidinol phosphate + 2-Oxoglutarate <=> 3-(Imidazol-4-yl)-2-oxopropyl phosphate + L-Glutamate (R03243, EC 2.6.1.9). Catalysed by histidinol-phosphate aminotransferase: TIRI35C_1078.
  L-Glutamate <=> L-Glutamyl-tRNA(Glu). tRNA(Glu) + L-Glutamate + ATP <=> L-Glutamyl-tRNA(Glu) + Diphosphate + AMP (R05578, EC 6.1.1.17). Catalysed by glutamyl-tRNA synthetase: gltX (TIRI35C_0653).
  D-Ribulose 1,5-bisphosphate <=> 2-Phosphoglycolate + 3-Phospho-D-glycerate. D-Ribulose 1,5-bisphosphate + Oxygen <=> 3-Phospho-D-glycerate + 2-Phosphoglycolate (R03140, EC 4.1.1.39). Catalysed by ribulose-bisphosphate carboxylase large chain: rbcL (TIRI35C_1664).
  2-Phosphoglycolate <=> Glycolate. 2-Phosphoglycolate + H2O <=> Glycolate + Orthophosphate (R01334, EC 3.1.3.18). Catalysed by phosphoglycolate phosphatase: TIRI35C_0709.
  Glyoxylate + L-Glutamate <=> 2-Oxoglutarate + Glycine. Glycine + 2-Oxoglutarate <=> Glyoxylate + L-Glutamate (R00372, EC 2.6.1.-). Catalysed by 2-aminoadipate transaminase: TIRI35C_1780.
  Glycine <=> L-Serine. 5,10-Methylenetetrahydrofolate + Glycine + H2O <=> Tetrahydrofolate + L-Serine (R00945, EC 2.1.2.1). Catalysed by glycine hydroxymethyltransferase: glyA (TIRI35C_1230).
  Hydroxypyruvate <=> D-Glycerate. D-Glycerate + NAD+ <=> Hydroxypyruvate + NADH + H+ (R01388, EC 1.1.1.26). Catalysed by glyoxylate reductase: gyaR (TIRI35C_0948), gyaR (TIRI35C_1394).
  Glycine <=> Ammonia. Glycine + Tetrahydrofolate + NAD+ <=> 5,10-Methylenetetrahydrofolate + Ammonia + CO2 + NADH + H+ (R01221, EC 1.4.1.27). Catalysed by glycine cleavage system T protein (aminomethyltransferase): gcvT (TIRI35C_1982); glycine cleavage system H protein: gcvH (TIRI35C_1726).
  4-Hydroxy-3-polyprenylbenzoate <=> 2-Polyprenylphenol. 2-Polyprenylphenol + CO2 <=> 4-Hydroxy-3-polyprenylbenzoate (R04985, EC 4.1.1.98). Catalysed by flavin prenyltransferase: ubiX.
  D-Fructose 6-phosphate <=> D-Mannose 6-phosphate. D-Mannose 6-phosphate <=> D-Fructose 6-phosphate (R00772, EC 5.3.1.8). Catalysed by mannose-1-phosphate guanylyltransferase / mannose-6-phosphate isomerase: xanB (TIRI35C_0589).
  D-Mannose 6-phosphate <=> D-Mannose 1-phosphate (R01818, EC 5.4.2.8). Catalysed by phosphomannomutase / phosphoglucomutase: TIRI35C_0591.
  D-Mannose 1-phosphate <=> GDP-mannose. GTP + D-Mannose 1-phosphate <=> Diphosphate + GDP-mannose (R00885, EC 2.7.7.13). Catalysed by mannose-1-phosphate guanylyltransferase: TIRI35C_0649, TIRI35C_1055; mannose-1-phosphate guanylyltransferase / mannose-6-phosphate isomerase: xanB.
  Indoleglycerol phosphate <=> Indole. Indoleglycerol phosphate <=> Indole + D-Glyceraldehyde 3-phosphate (R02340, EC 4.2.1.20). Catalysed by tryptophan synthase beta chain: trpB (TIRI35C_0518).
  L-Methionine <=> S-Adenosyl-L-methionine. Orthophosphate + Diphosphate + S-Adenosyl-L-methionine <=> ATP + L-Methionine + H2O (R00177, EC 2.5.1.6). Catalysed by S-adenosylmethionine synthetase: mat (TIRI35C_0937).
  L-Aspartate 4-semialdehyde <=> (2S,4S)-4-Hydroxy-2,3,4,5-tetrahydrodipicolinate. L-Aspartate 4-semialdehyde + Pyruvate <=> (2S,4S)-4-Hydroxy-2,3,4,5-tetrahydrodipicolinate + H2O (R10147, EC 4.3.3.7). Catalysed by 4-hydroxy-tetrahydrodipicolinate synthase: dapAL (TIRI35C_0881).
  ADP-glucose <=> Amylose. ADP-glucose + Amylose <=> ADP + Amylose (R02421, EC 2.4.1.242). Catalysed by glycogen synthase: TIRI35C_0127.
  Amylose <=> Starch (R02110, EC 2.4.1.18). Catalysed by 1,4-alpha-glucan branching enzyme: TIRI35C_0525.
  Ammonia <=> L-Glutamine. ATP + L-Glutamate + Ammonia <=> ADP + Orthophosphate + L-Glutamine (R00253, EC 6.3.1.2). Catalysed by glutamine synthetase: glnA (TIRI35C_0099).
  Carbamoyl phosphate <=> L-Citrulline. Carbamoyl phosphate + L-Ornithine <=> Orthophosphate + L-Citrulline (R01398, EC 2.1.3.3). Catalysed by ornithine carbamoyltransferase: argF (TIRI35C_0806).
  Indoleglycerol phosphate <=> L-Tryptophan. L-Serine + Indoleglycerol phosphate <=> L-Tryptophan + D-Glyceraldehyde 3-phosphate + H2O (R02722, EC 4.2.1.20). Catalysed by tryptophan synthase beta chain: trpB.
  3-Methyl-2-oxobutanoic acid <=> 2-Dehydropantoate. 5,10-Methylenetetrahydrofolate + 3-Methyl-2-oxobutanoic acid + H2O <=> Tetrahydrofolate + 2-Dehydropantoate (R01226, EC 2.1.2.11). Catalysed by 3-methyl-2-oxobutanoate hydroxymethyltransferase: panB (TIRI35C_1134).
  2-Dehydropantoate <=> (R)-Pantoate. (R)-Pantoate + NADP+ <=> 2-Dehydropantoate + NADPH + H+ (R02472, EC 1.1.1.169). Catalysed by 2-dehydropantoate 2-reductase: TIRI35C_1949.
  L-Aspartate <=> beta-Alanine. L-Aspartate <=> beta-Alanine + CO2 (R00489, EC 4.1.1.11). Catalysed by tyrosine decarboxylase / aspartate 1-decarboxylase: mfnA (TIRI35C_0025).
  L-Aspartate 4-semialdehyde <=> L-Homoserine. L-Homoserine + NAD+ <=> L-Aspartate 4-semialdehyde + NADH + H+ (R01773, EC 1.1.1.3). Catalysed by homoserine dehydrogenase: TIRI35C_0382.
  L-Aspartate 4-semialdehyde <=> L-Homoserine. L-Homoserine + NADP+ <=> L-Aspartate 4-semialdehyde + NADPH + H+ (R01775, EC 1.1.1.3). Catalysed by homoserine dehydrogenase: TIRI35C_0382.
  O-Phospho-L-homoserine <=> L-Threonine. O-Phospho-L-homoserine + H2O <=> L-Threonine + Orthophosphate (R01466, EC 4.2.3.1). Catalysed by threonine synthase: TIRI35C_0492, thrC (TIRI35C_0535), TIRI35C_1893.
  D-Glucose 1-phosphate <=> dTDP-glucose. dTTP + D-Glucose 1-phosphate <=> Diphosphate + dTDP-glucose (R02328, EC 2.7.7.24). Catalysed by glucose-1-phosphate thymidylyltransferase: TIRI35C_0172; UDP-N-acetylglucosamine diphosphorylase / glucose-1-phosphate thymidylyltransferase / UDP-N-acetylgalactosamine diphosphorylase / glucosamine-1-phosphate N-acetyltransferase / galactosamine-1-phosphate N-acetyltransferase: glmU (TIRI35C_0723).
  Phenylpyruvate <=> L-Phenylalanine. L-Phenylalanine + 2-Oxoglutarate <=> Phenylpyruvate + L-Glutamate (R00694, EC 2.6.1.1, 2.6.1.9). Catalysed by aspartate aminotransferase: aspC (TIRI35C_1690); histidinol-phosphate aminotransferase: TIRI35C_1078.
  cis-beta-D-Glucosyl-2-hydroxycinnamate <=> cis-2-Hydroxycinnamate. cis-beta-D-Glucosyl-2-hydroxycinnamate + H2O <=> cis-2-Hydroxycinnamate + D-Glucose (R04998, EC 3.2.1.21). Catalysed by beta-glucosidase: TIRI35C_1806.
  Malonyl-CoA <=> Dodecanoyl-[acyl-carrier protein]. Malonyl-CoA + Acetyl-CoA <=> Dodecanoyl-[acyl-carrier protein] (R11671). Catalysed by 3-oxoacyl-[acyl-carrier protein] reductase: TIRI35C_1109, TIRI35C_1357.
  L-Aspartate <=> Oxaloacetate. L-Aspartate + 2-Oxoglutarate <=> Oxaloacetate + L-Glutamate (R00355, EC 2.6.1.1). Catalysed by aspartate aminotransferase: aspC.
  Glycerone phosphate <=> sn-Glycerol 1-phosphate. sn-Glycerol 1-phosphate + NAD+ <=> Glycerone phosphate + NADH + H+ (R05679, EC 1.1.1.261). Catalysed by glycerol-1-phosphate dehydrogenase [NAD(P)+]: egsA (TIRI35C_1500).
  sn-Glycerol 1-phosphate <=> 3-(O-Geranylgeranyl)-sn-glycerol 1-phosphate. Geranylgeranyl diphosphate + sn-Glycerol 1-phosphate <=> Diphosphate + 3-(O-Geranylgeranyl)-sn-glycerol 1-phosphate (R04158, EC 2.5.1.41). Catalysed by phosphoglycerol geranylgeranyltransferase: TIRI35C_1523.
  3-(O-Geranylgeranyl)-sn-glycerol 1-phosphate <=> 2,3-Bis-(O-geranylgeranyl)-sn-glycerol 1-phosphate. Geranylgeranyl diphosphate + 3-(O-Geranylgeranyl)-sn-glycerol 1-phosphate <=> Diphosphate + 2,3-Bis-(O-geranylgeranyl)-sn-glycerol 1-phosphate (R04520, EC 2.5.1.42). Catalysed by geranylgeranylglycerol-phosphate geranylgeranyltransferase: TIRI35C_0314.
  2,3-Bis-(O-geranylgeranyl)-sn-glycerol 1-phosphate <=> CDP-2,3-bis-(O-geranylgeranyl)-sn-glycerol. CTP + 2,3-Bis-(O-geranylgeranyl)-sn-glycerol 1-phosphate <=> Diphosphate + CDP-2,3-bis-(O-geranylgeranyl)-sn-glycerol (R08966, EC 2.7.7.67). Catalysed by CDP-2,3-bis-(O-geranylgeranyl)-sn-glycerol synthase: carS (TIRI35C_2131).
  2,3-Bis-(O-geranylgeranyl)-sn-glycerol 1-phosphate <=> 2,3-Bis-(O-phytanyl)-sn-glycerol 1-phosphate. 2,3-Bis-(O-phytanyl)-sn-glycerol 1-phosphate + 8 NAD+ <=> 2,3-Bis-(O-geranylgeranyl)-sn-glycerol 1-phosphate + 8 NADH + 8 H+ (R10325, EC 1.3.1.101). Catalysed by digeranylgeranylglycerophospholipid reductase: TIRI35C_0673.
  2,3-Bis-(O-geranylgeranyl)-sn-glycerol 1-phosphate <=> 2,3-Bis-(O-phytanyl)-sn-glycerol 1-phosphate. 2,3-Bis-(O-phytanyl)-sn-glycerol 1-phosphate + 8 NADP+ <=> 2,3-Bis-(O-geranylgeranyl)-sn-glycerol 1-phosphate + 8 NADPH + 8 H+ (R10326, EC 1.3.1.101). Catalysed by digeranylgeranylglycerophospholipid reductase: TIRI35C_0673.
  2,3-Bis-(O-geranylgeranyl)-sn-glycerol 1-phosphate <=> 2,3-Bis-(O-phytanyl)-sn-glycerol 1-phosphate. 2,3-Bis-(O-phytanyl)-sn-glycerol 1-phosphate + Acceptor <=> 2,3-Bis-(O-geranylgeranyl)-sn-glycerol 1-phosphate + Reduced acceptor (R10331, EC 1.3.7.11). Catalysed by digeranylgeranylglycerophospholipid reductase: TIRI35C_0673.
  Glycerone phosphate <=> sn-Glycerol 1-phosphate. sn-Glycerol 1-phosphate + NADP+ <=> Glycerone phosphate + NADPH + H+ (R05680, EC 1.1.1.261). Catalysed by glycerol-1-phosphate dehydrogenase [NAD(P)+]: egsA.
  Pyruvate <=> Phosphoenolpyruvate. ATP + Pyruvate + H2O <=> AMP + Phosphoenolpyruvate + Orthophosphate (R00199, EC 2.7.9.2). Catalysed by pyruvate, water dikinase: ppsA (TIRI35C_0545).
  Pyruvate <=> Phosphoenolpyruvate. ATP + Pyruvate <=> ADP + Phosphoenolpyruvate (R00200, EC 2.7.1.40). Catalysed by pyruvate kinase: pki (TIRI35C_1199).
  Pyruvate <=> Acetyl-CoA. 2 Reduced ferredoxin + Acetyl-CoA + CO2 + 2 H+ <=> 2 Oxidized ferredoxin + Pyruvate + CoA (R01196, EC 1.2.7.1, 1.2.7.11). Catalysed by pyruvate ferredoxin oxidoreductase alpha subunit: porA (TIRI35C_1964); pyruvate ferredoxin oxidoreductase beta subunit: porB (TIRI35C_1965); pyruvate ferredoxin oxidoreductase delta subunit: porD (TIRI35C_1963); 2-oxoglutarate/2-oxoacid ferredoxin oxidoreductase subunit alpha: korA (TIRI35C_0964), korA (TIRI35C_0969), TIRI35C_1287; 2-oxoglutarate/2-oxoacid ferredoxin oxidoreductase subunit beta: korB (TIRI35C_0963), korB (TIRI35C_0968), TIRI35C_1288; 2-oxoisovalerate/pyruvate ferredoxin oxidoreductase gamma subunit: porG (TIRI35C_1959).
  Oxaloacetate <=> Phosphoenolpyruvate. GTP + Oxaloacetate <=> GDP + Phosphoenolpyruvate + CO2 (R00431, EC 4.1.1.32). Catalysed by phosphoenolpyruvate carboxykinase (GTP): pckG (TIRI35C_0650).
  Oxaloacetate <=> Phosphoenolpyruvate. ITP + Oxaloacetate <=> IDP + Phosphoenolpyruvate + CO2 (R00726, EC 4.1.1.32). Catalysed by phosphoenolpyruvate carboxykinase (GTP): pckG.
  4-Coumarate <=> 4-Hydroxystyrene. 4-Coumarate <=> 4-Hydroxystyrene + CO2 (R02952, EC 4.1.1.102). Catalysed by flavin prenyltransferase: ubiX.
  L-Tyrosine <=> 3-(4-Hydroxyphenyl)pyruvate. L-Tyrosine + 2-Oxoglutarate <=> 3-(4-Hydroxyphenyl)pyruvate + L-Glutamate (R00734, EC 2.6.1.1, 2.6.1.9). Catalysed by aspartate aminotransferase: aspC; histidinol-phosphate aminotransferase: TIRI35C_1078.
  L-Tyrosine <=> Tyramine. L-Tyrosine <=> Tyramine + CO2 (R00736, EC 4.1.1.25). Catalysed by tyrosine decarboxylase / aspartate 1-decarboxylase: mfnA.
  2-Oxoglutarate <=> Succinyl-CoA. 2 Reduced ferredoxin + Succinyl-CoA + CO2 + 2 H+ <=> 2 Oxidized ferredoxin + 2-Oxoglutarate + CoA (R01197, EC 1.2.7.11, 1.2.7.3). Catalysed by 2-oxoglutarate/2-oxoacid ferredoxin oxidoreductase subunit alpha: korA, TIRI35C_1287; 2-oxoglutarate/2-oxoacid ferredoxin oxidoreductase subunit beta: korB, TIRI35C_1288; 2-oxoglutarate ferredoxin oxidoreductase subunit delta: TIRI35C_0970; 2-oxoglutarate ferredoxin oxidoreductase subunit gamma: korC (TIRI35C_0962), korC (TIRI35C_0965).
  L-Glutamate <=> 2-Oxoglutarate. 2 L-Glutamate + NADP+ <=> L-Glutamine + 2-Oxoglutarate + NADPH + H+ (R00114, EC 1.4.1.13). Catalysed by glutamate synthase (NADPH) small chain: sudA (TIRI35C_1724), sudA (TIRI35C_1836).
  3-Phospho-D-glycerate <=> 3-Phospho-D-glyceroyl phosphate. ATP + 3-Phospho-D-glycerate <=> ADP + 3-Phospho-D-glyceroyl phosphate (R01512, EC 2.7.2.3). Catalysed by phosphoglycerate kinase: pgk (TIRI35C_1458).
  3-Phospho-D-glycerate <=> 3-Phosphonooxypyruvate. 3-Phospho-D-glycerate + NAD+ <=> 3-Phosphonooxypyruvate + NADH + H+ (R01513, EC 1.1.1.95). Catalysed by D-3-phosphoglycerate dehydrogenase / 2-oxoglutarate reductase: TIRI35C_1947.
  L-Serine <=> O-Phospho-L-serine. O-Phospho-L-serine + H2O <=> L-Serine + Orthophosphate (R00582, EC 3.1.3.3). Catalysed by phosphoserine phosphatase: TIRI35C_1634.
  O-Phospho-L-serine <=> 3-Phosphonooxypyruvate. O-Phospho-L-serine + 2-Oxoglutarate <=> 3-Phosphonooxypyruvate + L-Glutamate (R04173, EC 2.6.1.52). Catalysed by phosphoserine transaminase: TIRI35C_0417.
  D-Glycerate <=> 2-Phospho-D-glycerate. D-Glycerate + ATP <=> 2-Phospho-D-glycerate + ADP (R08572, EC 2.7.1.165). Catalysed by glycerate 2-kinase: gck (TIRI35C_1658).
  2-Phospho-D-glycerate <=> Phosphoenolpyruvate. 2-Phospho-D-glycerate <=> Phosphoenolpyruvate + H2O (R00658, EC 4.2.1.11). Catalysed by enolase 1/2/3: TIRI35C_0474, eno (TIRI35C_2119).
  2-Phospho-D-glycerate <=> 3-Phospho-D-glycerate (R01518, EC 5.4.2.12). Catalysed by 2,3-bisphosphoglycerate-independent phosphoglycerate mutase: apgM (TIRI35C_0813).
  Ammonia <=> Carbamoyl phosphate. ATP + Ammonia + HCO3- <=> ADP + Carbamoyl phosphate + H2O (R00150, EC 2.7.2.2). Catalysed by carbamate kinase: cpkA (TIRI35C_2003).
  ATP + Glycerol <=> ADP + sn-Glycerol 3-phosphate (R00847, EC 2.7.1.30). Catalysed by glycerol kinase: glpK (TIRI35C_0637).
  ADP <=> ATP. ATP + H2O <=> ADP + Orthophosphate (R00086, EC 3.6.1.15). Catalysed by nucleoside-triphosphatase: TIRI35C_1368.
  ADP <=> ATP. ATP + NDP <=> ADP + Nucleoside triphosphate (R00331, EC 2.7.4.6). Catalysed by nucleoside-diphosphate kinase: ndk (TIRI35C_1400).
  S-Adenosylmethioninamine + Putrescine <=> Spermidine. S-Adenosylmethioninamine + Putrescine <=> 5'-Methylthioadenosine + Spermidine (R01920, EC 2.5.1.16). Catalysed by spermidine synthase: speE (TIRI35C_1739).
  sn-Glycerol 3-phosphate <=> Glycerone phosphate. sn-Glycerol 3-phosphate + FAD <=> Glycerone phosphate + FADH2 (R00848, EC 1.1.5.3). Catalysed by glycerol-3-phosphate dehydrogenase: TIRI35C_0636.
  D-Fructose 1,6-bisphosphate <=> Glycerone phosphate + D-Glyceraldehyde 3-phosphate (R01068, EC 4.1.2.13). Catalysed by fructose 1,6-bisphosphate aldolase/phosphatase: fbp (TIRI35C_2007); fructose-bisphosphate aldolase, class I: fba (TIRI35C_1329).
  D-Glyceraldehyde 3-phosphate <=> Glycerone phosphate (R01015, EC 5.3.1.1). Catalysed by triosephosphate isomerase (TIM): tpiA (TIRI35C_2146).
  D-Glyceraldehyde 3-phosphate <=> 3-Phospho-D-glyceroyl phosphate. D-Glyceraldehyde 3-phosphate + Orthophosphate + NAD+ <=> 3-Phospho-D-glyceroyl phosphate + NADH + H+ (R01061, EC 1.2.1.59). Catalysed by glyceraldehyde-3-phosphate dehydrogenase (NAD(P)+) (phosphorylating): gap (TIRI35C_1030).
  D-Glyceraldehyde 3-phosphate <=> 3-Phospho-D-glyceroyl phosphate. D-Glyceraldehyde 3-phosphate + Orthophosphate + NADP+ <=> 3-Phospho-D-glyceroyl phosphate + NADPH + H+ (R01063, EC 1.2.1.59). Catalysed by glyceraldehyde-3-phosphate dehydrogenase (NAD(P)+) (phosphorylating): gap.
  D-Ribose 5-phosphate <=> 5-Phospho-alpha-D-ribose 1-diphosphate. ATP + D-Ribose 5-phosphate <=> AMP + 5-Phospho-alpha-D-ribose 1-diphosphate (R01049, EC 2.7.6.1). Catalysed by ribose-phosphate pyrophosphokinase: prs (TIRI35C_1866).
  D-Ribose 5-phosphate <=> D-Ribulose 5-phosphate (R01056, EC 5.3.1.6). Catalysed by ribose 5-phosphate isomerase A: rpiA (TIRI35C_0537).
  D-Fructose 6-phosphate <=> D-Fructose 1,6-bisphosphate. D-Fructose 1,6-bisphosphate + H2O <=> D-Fructose 6-phosphate + Orthophosphate (R00762, EC 3.1.3.11). Catalysed by fructose 1,6-bisphosphate aldolase/phosphatase: fbp.
  D-Fructose 6-phosphate <=> D-Fructose 1,6-bisphosphate. ADP + D-Fructose 6-phosphate <=> AMP + D-Fructose 1,6-bisphosphate (R05805, EC 2.7.1.146). Catalysed by ADP-dependent phosphofructokinase/glucokinase: glkA (TIRI35C_0588), pfkC (TIRI35C_1487).
  L-2-Aminoadipate <=> 2-Oxoadipate. L-2-Aminoadipate + 2-Oxoglutarate <=> 2-Oxoadipate + L-Glutamate (R01939, EC 2.6.1.39). Catalysed by 2-aminoadipate transaminase: TIRI35C_1780.
  Indole <=> L-Tryptophan. L-Serine + Indole <=> L-Tryptophan + H2O (R00674, EC 4.2.1.20). Catalysed by tryptophan synthase beta chain: trpB.
  S-Adenosyl-L-methionine <=> S-Adenosylmethioninamine. S-Adenosyl-L-methionine + H+ <=> S-Adenosylmethioninamine + CO2 (R00178, EC 4.1.1.50). Catalysed by S-adenosylmethionine decarboxylase: speH (TIRI35C_0067).
  L-Arginine <=> Agmatine. L-Arginine <=> Agmatine + CO2 (R00566, EC 4.1.1.19). Catalysed by arginine decarboxylase: pdaD (TIRI35C_1737).
  Agmatine <=> Putrescine. Agmatine + H2O <=> Putrescine + Urea (R01157, EC 3.5.3.11). Catalysed by agmatinase: TIRI35C_0697, TIRI35C_0794.
  D-Glucose 1-phosphate <=> alpha-D-Glucose 6-phosphate (R00959, EC 5.4.2.2). Catalysed by phosphomannomutase / phosphoglucomutase: TIRI35C_0591.
  alpha-D-Glucose 6-phosphate <=> beta-D-Glucose 6-phosphate (R02739, EC 5.3.1.9). Catalysed by glucose-6-phosphate isomerase, archaeal: pgiA (TIRI35C_0587).
  alpha-D-Glucose 6-phosphate <=> beta-D-Fructose 6-phosphate (R02740, EC 5.3.1.9). Catalysed by glucose-6-phosphate isomerase, archaeal: pgiA.
  alpha-D-Glucose 6-phosphate <=> D-Fructose 6-phosphate (R13199, EC 5.3.1.9). Catalysed by glucose-6-phosphate isomerase, archaeal: pgiA.
  D-Glucose 1-phosphate <=> D-Glucose 6-phosphate (R08639, EC 5.4.2.2). Catalysed by phosphomannomutase / phosphoglucomutase: TIRI35C_0591.
  D-Glucose 6-phosphate <=> D-Fructose 6-phosphate (R00771, EC 5.3.1.9). Catalysed by glucose-6-phosphate isomerase, archaeal: pgiA.
  D-Glucose 6-phosphate <=> 1D-myo-Inositol 3-phosphate (R07324, EC 5.5.1.4). Catalysed by myo-inositol-1-phosphate synthase: TIRI35C_1680.
  1D-myo-Inositol 3-phosphate <=> myo-Inositol. 1D-myo-Inositol 3-phosphate + H2O <=> myo-Inositol + Orthophosphate (R01187, EC 3.1.3.25). Catalysed by myo-inositol-1(or 4)-monophosphatase: suhB (TIRI35C_1498).
  Starch <=> D-Glucose 1-phosphate. Starch + Orthophosphate <=> Amylose + D-Glucose 1-phosphate (R02111, EC 2.4.1.1). Catalysed by glycogen phosphorylase: malP (TIRI35C_0651); 4-alpha-glucanotransferase: TIRI35C_0031.
  Starch <=> Maltose + Dextrin. Starch <=> Dextrin + Maltose (R02112, EC 3.2.1.1, 3.2.1.133). Catalysed by alpha-amylase: TIRI35C_2170; cyclomaltodextrinase / maltogenic alpha-amylase / neopullulanase: TIRI35C_0125, TIRI35C_1035.
  Maltodextrin <=> Maltose. Maltodextrin + H2O <=> Maltose (R11262, EC 3.2.1.1, 3.2.1.133). Catalysed by alpha-amylase: TIRI35C_2170; cyclomaltodextrinase / maltogenic alpha-amylase / neopullulanase: TIRI35C_0125, TIRI35C_1035.
  AMP <=> ADP. ATP + AMP <=> 2 ADP (R00127, EC 2.7.4.3). Catalysed by adenylate kinase: adkA (TIRI35C_0450), TIRI35C_0532, adk (TIRI35C_1198); adenylate kinase: TIRI35C_0939.
  IMP <=> 1-(5'-Phosphoribosyl)-5-formamido-4-imidazolecarboxamide. IMP + H2O <=> 1-(5'-Phosphoribosyl)-5-formamido-4-imidazolecarboxamide (R01127, EC 3.5.4.10). Catalysed by IMP cyclohydrolase: purO (TIRI35C_0998).
  IMP <=> Xanthosine 5'-phosphate. IMP + NAD+ + H2O <=> Xanthosine 5'-phosphate + NADH + H+ (R01130, EC 1.1.1.205). Catalysed by IMP dehydrogenase: guaB (TIRI35C_0215).
  Xanthosine 5'-phosphate <=> Xanthosine. Xanthosine 5'-phosphate + H2O <=> Xanthosine + Orthophosphate (R02719, EC 3.1.3.5). Catalysed by 5'/3'-nucleotidase: surE (TIRI35C_0973).
  L-Asparagine <=> L-Aspartate. L-Asparagine + H2O <=> L-Aspartate + Ammonia (R00485, EC 3.5.1.1). Catalysed by L-asparaginase / beta-aspartyl-peptidase: TIRI35C_1855.
  Sulfate <=> Adenylyl sulfate. ATP + Sulfate <=> Diphosphate + Adenylyl sulfate (R00529, EC 2.7.7.4). Catalysed by sulfate adenylyltransferase: sat (TIRI35C_0020).
  L-Asparagine <=> L-Aspartate. ATP + L-Aspartate + L-Glutamine + H2O <=> AMP + Diphosphate + L-Asparagine + L-Glutamate (R00578, EC 6.3.5.4). Catalysed by asparagine synthase (glutamine-hydrolysing): TIRI35C_1546.
  N-Acetylornithine <=> L-Ornithine. N-Acetylornithine + H2O <=> Acetate + L-Ornithine (R00669, EC 3.5.1.16). Catalysed by acetylornithine deacetylase: TIRI35C_1382.
  5-Phosphoribosylamine <=> 5-Phospho-alpha-D-ribose 1-diphosphate. 5-Phosphoribosylamine + Diphosphate + L-Glutamate <=> L-Glutamine + 5-Phospho-alpha-D-ribose 1-diphosphate + H2O (R01072, EC 2.4.2.14). Catalysed by amidophosphoribosyltransferase: purF (TIRI35C_0228).
  beta-D-Glucose <=> beta-D-Glucose 6-phosphate. beta-D-Glucose + ADP <=> beta-D-Glucose 6-phosphate + AMP (R09086, EC 2.7.1.147). Catalysed by ADP-dependent phosphofructokinase/glucokinase: glkA, pfkC.
  Prunasin <=> Mandelonitrile. Prunasin + H2O <=> Mandelonitrile + D-Glucose (R02558, EC 3.2.1.21). Catalysed by beta-glucosidase: TIRI35C_1806.
  Prunasin <=> Amygdalin. Prunasin + D-Glucose <=> Amygdalin + H2O (R02985, EC 3.2.1.21). Catalysed by beta-glucosidase: TIRI35C_1806.
  5-Phosphoribosylamine <=> 5'-Phosphoribosylglycinamide. ATP + 5-Phosphoribosylamine + Glycine <=> ADP + Orthophosphate + 5'-Phosphoribosylglycinamide (R04144, EC 6.3.4.13). Catalysed by phosphoribosylamine---glycine ligase: purD (TIRI35C_0237).
  5'-Phosphoribosyl-N-formylglycinamide <=> 2-(Formamido)-N1-(5'-phosphoribosyl)acetamidine. ATP + 5'-Phosphoribosyl-N-formylglycinamide + L-Glutamine + H2O <=> ADP + Orthophosphate + 2-(Formamido)-N1-(5'-phosphoribosyl)acetamidine + L-Glutamate (R04463, EC 6.3.5.3). Catalysed by phosphoribosylformylglycinamidine synthase subunit PurS: purS (TIRI35C_0239).
  2-(Formamido)-N1-(5'-phosphoribosyl)acetamidine <=> Aminoimidazole ribotide. ATP + 2-(Formamido)-N1-(5'-phosphoribosyl)acetamidine <=> ADP + Orthophosphate + Aminoimidazole ribotide (R04208, EC 6.3.3.1). Catalysed by phosphoribosylformylglycinamidine cyclo-ligase: purM (TIRI35C_0234).
  5-Carboxyamino-1-(5-phospho-D-ribosyl)imidazole <=> 1-(5-Phospho-D-ribosyl)-5-amino-4-imidazolecarboxylate (R07405, EC 5.4.99.18). Catalysed by 5-(carboxyamino)imidazole ribonucleotide mutase: purE (TIRI35C_0236).
  1-(5-Phospho-D-ribosyl)-5-amino-4-imidazolecarboxylate <=> 1-(5'-Phosphoribosyl)-5-amino-4-(N-succinocarboxamide)-imidazole. ATP + 1-(5-Phospho-D-ribosyl)-5-amino-4-imidazolecarboxylate + L-Aspartate <=> ADP + Orthophosphate + 1-(5'-Phosphoribosyl)-5-amino-4-(N-succinocarboxamide)-imidazole (R04591, EC 6.3.2.6). Catalysed by phosphoribosylaminoimidazole-succinocarboxamide synthase: purC (TIRI35C_0229), purC (TIRI35C_0996).
  1-(5'-Phosphoribosyl)-5-amino-4-(N-succinocarboxamide)-imidazole <=> 1-(5'-Phosphoribosyl)-5-amino-4-imidazolecarboxamide. 1-(5'-Phosphoribosyl)-5-amino-4-(N-succinocarboxamide)-imidazole <=> Fumarate + 1-(5'-Phosphoribosyl)-5-amino-4-imidazolecarboxamide (R04559, EC 4.3.2.2). Catalysed by adenylosuccinate lyase: purB (TIRI35C_1364).
  1-(5'-Phosphoribosyl)-5-amino-4-imidazolecarboxamide <=> 1-(5'-Phosphoribosyl)-5-formamido-4-imidazolecarboxamide. Formate + ATP + 1-(5'-Phosphoribosyl)-5-amino-4-imidazolecarboxamide <=> ADP + Orthophosphate + 1-(5'-Phosphoribosyl)-5-formamido-4-imidazolecarboxamide (R06975, EC 6.3.4.23). Catalysed by 5-formaminoimidazole-4-carboxamide-1-(beta)-D-ribofuranosyl 5'-monophosphate synthetase: purP (TIRI35C_0238), purP (TIRI35C_0244), TIRI35C_0997.
  5'-Phosphoribosylglycinamide <=> 5'-Phosphoribosyl-N-formylglycinamide. Formate + ATP + 5'-Phosphoribosylglycinamide <=> ADP + Orthophosphate + 5'-Phosphoribosyl-N-formylglycinamide (R06974, EC 6.3.1.21). Catalysed by phosphoribosylglycinamide formyltransferase 2: purT (TIRI35C_0235).
  alpha-D-Glucose <=> alpha-D-Glucose 6-phosphate. alpha-D-Glucose + ADP <=> alpha-D-Glucose 6-phosphate + AMP (R09085, EC 2.7.1.147). Catalysed by ADP-dependent phosphofructokinase/glucokinase: glkA, pfkC.
  UDP-glucose <=> D-Glucose 1-phosphate. UTP + D-Glucose 1-phosphate <=> Diphosphate + UDP-glucose (R00289, EC 2.7.7.9). Catalysed by UTP--glucose-1-phosphate uridylyltransferase: TIRI35C_0186.
  UDP-glucose <=> Amylose. UDP-glucose + Amylose <=> UDP + Amylose (R00292, EC 2.4.1.242). Catalysed by glycogen synthase: TIRI35C_0127.

Name of this pathway: Biosynthesis of secondary metabolites - Thermococcus camini
KEGG pathway tcq01110
Class: Pathway map

Modules complete in this genome:
  C10-C20 isoprenoid biosynthesis, bacteria (M00364)
  C10-C20 isoprenoid biosynthesis, archaea (M00365)
  C5 isoprenoid biosynthesis, mevalonate pathway, archaea (M00849)

Related pathways:
  Glycolysis / Gluconeogenesis; Citrate cycle (TCA cycle); Pentose phosphate pathway; Ascorbate and aldarate metabolism; Arginine biosynthesis; Purine metabolism; Alanine, aspartate and glutamate metabolism; Glycine, serine and threonine metabolism; Monobactam biosynthesis; Cysteine and methionine metabolism; Valine, leucine and isoleucine degradation; Valine, leucine and isoleucine biosynthesis; Lysine biosynthesis; Phenylalanine, tyrosine and tryptophan biosynthesis; Novobiocin biosynthesis; Cyanoamino acid metabolism; Starch and sucrose metabolism; Streptomycin biosynthesis; Glycerophospholipid metabolism; Glyoxylate and dicarboxylate metabolism; Butanoate metabolism; Riboflavin metabolism; Pantothenate and CoA biosynthesis; Porphyrin metabolism; Terpenoid backbone biosynthesis; Biosynthesis of various plant secondary metabolites
